filtered-Reactions.tbl (DriesClose/Validation-PaRMMoSaHN): biotin-carboxyl carrier protein assembly
Organism: an organism or community that the file does not name
3 reactions and 4 genes.

1. Acetyl-CoA carbon-dioxide ligase (rxn05321_c0), EC 2.1.3.15
   Acetyl-CoA + carboxybiotin => Malonyl-CoA + BIOT  (cytosol)
   Genes: KDHFCO_09220 and KDHFCO_09225

2. biotin-carboxyl-carrier-protein:carbon-dioxide ligase (ADP-forming) (rxn06672_c0), EC 6.3.4.14
   ATP + H2CO3 + Holo-[carboxylase] => Phosphate + H+ + ADP + Carboxybiotin-carboxyl-carrier protein  (cytosol)
   Genes: KDHFCO_03370 or KDHFCO_09230

3. Acetyl-CoA:carbon-dioxide ligase (ADP-forming) (rxn06673_c0), EC 2.1.3.15
   Acetyl-CoA + Carboxybiotin-carboxyl-carrier protein => Malonyl-CoA + Holo-[carboxylase]  (cytosol)
   Genes: KDHFCO_09220 and KDHFCO_09225

Genes: KDHFCO_09220, KDHFCO_09225, KDHFCO_03370, KDHFCO_09230